One subsystem of ModelinRefCondition_ahcys (SystemsBioinformatics/cbmpy), a genome-scale metabolic model of an organism or community that the file does not name: 3 reactions.
The model file names no subsystems; reactions are grouped by the subsystem or pathway that their identifiers have in BiGG, VMH, KEGG or MetaCyc, so a group may be only a fragment of its pathway.

1. glucosylglycerol-phosphate synthase, EC 2.4.1.213
   Glycerol 3-phosphate + ADPglucose -> ADP + H+ + 2-(beta-D-Glucosyl)-sn-glycerol 3-phosphate  (cytosol)

2. glucosylglycerol 3-phosphatase, EC 3.1.3.69
   H2O + 2-(beta-D-Glucosyl)-sn-glycerol 3-phosphate -> Phosphate + 2-(beta-D-Glucosyl)-sn-glycerol  (cytosol)

3. alpha-glucosidase, EC 3.2.1.20
   H2O + Maltose -> 2 D-Glucose  (cytosol)

Subsystem: Starch and sucrose metabolism